One subsystem of Lactobacillus rhamnosus strain 979_LRHA (Tjmoutinho/Lactobacillus), a genome-scale metabolic model of Lacticaseibacillus rhamnosus: 15 reactions and 16 genes.
The model file names no subsystems; reactions are grouped by the subsystem or pathway that their identifiers have in BiGG, VMH, KEGG or MetaCyc, so a group may be only a fragment of its pathway.

1. 5-Amino-2-oxopentanoate:2-oxoglutarate aminotransferase, EC 2.6.1.9
   2-Oxoglutarate + L-histidinol-phosphate <=> L-Glutamate + imidazole acetol-phosphate  (cytosol)
   Genes: 47715__SBML_DOTsSBML_DOT__peg_._2956 or 47715__SBML_DOTsSBML_DOT__peg_._706

2. N-Formyl-L-glutamate amidohydrolase, EC 3.5.1.68
   H2O + N-Formyl-L-glutamate <=> L-Glutamate + Formate  (cytosol)
   Genes: 47715__SBML_DOTsSBML_DOT__peg_._752

3. N-Formimino-L-glutamate formiminohydrolase, EC 3.5.3.8
   L-Glutamate + Formamide => H2O + N-Formimino-L-glutamate  (cytosol)
   Genes: 47715__SBML_DOTsSBML_DOT__peg_._2296

4. 5-Formiminotetrahydrofolate:L-glutamate N-formiminotransferase, EC 2.1.2.5
   L-Glutamate + 5-Formiminotetrahydrofolate <=> Tetrahydrofolate + N-Formimino-L-glutamate  (cytosol)
   Genes: 47715__SBML_DOTsSBML_DOT__peg_._1780

5. N-Formyl-L-aspartate amidohydrolase, EC 3.5.1.15, 3.5.1.8
   H2O + N-Formyl-L-aspartate <=> L-Aspartate + Formate  (cytosol)
   Genes: 47715__SBML_DOTsSBML_DOT__peg_._2483

6. 1-(5-phospho-D-ribosyl)-ATP:diphosphate phospho-alpha-D-ribosyl-transferase, EC 2.4.2.17
   ATP + PRPP => PPi + H+ + Phosphoribosyl-ATP  (cytosol)
   Genes: 47715__SBML_DOTsSBML_DOT__peg_._707

7. Phosphoribosyl-ATP pyrophosphohydrolase, EC 3.6.1.31
   H2O + Phosphoribosyl-ATP => PPi + 2 H+ + Phosphoribosyl-AMP  (cytosol)
   Genes: (47715__SBML_DOTsSBML_DOT__peg_._2954 or 47715__SBML_DOTsSBML_DOT__peg_._2955) and 47715__SBML_DOTsSBML_DOT__peg_._2954

8. 1-(5-phospho-D-ribosyl)-AMP 1,6-hydrolase, EC 3.5.4.19
   H2O + Phosphoribosyl-AMP <=> phosphoribosylformiminoaicar-phosphate  (cytosol)
   Genes: (47715__SBML_DOTsSBML_DOT__peg_._2954 or 47715__SBML_DOTsSBML_DOT__peg_._2955) and 47715__SBML_DOTsSBML_DOT__peg_._2954

9. N-(5'-Phospho-D-ribosylformimino)-5-amino-1- (5''-phospho-D-ribosyl)-4-imidazolecarboxamide ketol-isomerase, EC 5.3.1.16
   H+ + phosphoribosylformiminoaicar-phosphate <=> phosphoribulosylformimino-AICAR-phosphate  (cytosol)
   Genes: 47715__SBML_DOTsSBML_DOT__peg_._2952

10. Imidazole-glycerol-3-phosphate synthase, EC 2.4.2.-, 4.1.3.-, 4.3.2.10
   L-Glutamine + phosphoribulosylformimino-AICAR-phosphate => L-Glutamate + 2 H+ + D-erythro-imidazol-glycerol-phosphate + AICAR  (cytosol)
   Genes: 47715__SBML_DOTsSBML_DOT__peg_._2953

11. D-erythro-1-(Imidazol-4-yl)glycerol 3-phosphate hydro-lyase, EC 4.2.1.19
   D-erythro-imidazol-glycerol-phosphate => H2O + imidazole acetol-phosphate  (cytosol)
   Genes: 47715__SBML_DOTsSBML_DOT__peg_._2950 or 47715__SBML_DOTsSBML_DOT__peg_._1137

12. L-Histidinol-phosphate phosphohydrolase, EC 3.1.3.15
   H2O + L-histidinol-phosphate => Phosphate + L-Histidinol  (cytosol)
   Genes: 47715__SBML_DOTsSBML_DOT__peg_._486

13. L-Histidinol:NAD+ oxidoreductase, EC 1.1.1.23
   NAD + L-Histidinol <=> NADH + H+ + L-Histidinal  (cytosol)
   Genes: 47715__SBML_DOTsSBML_DOT__peg_._709 or 47715__SBML_DOTsSBML_DOT__peg_._709

14. L-Histidinal:NAD+ oxidoreductase, EC 1.1.1.23
   H2O + NAD + L-Histidinal => NADH + 2 H+ + L-Histidine  (cytosol)
   Genes: 47715__SBML_DOTsSBML_DOT__peg_._709 or 47715__SBML_DOTsSBML_DOT__peg_._709

15. beta-Alanyl-N(pai)-methyl-L-histidine hydrolase, EC 3.4.13.20, 3.4.13.5
   H2O + Anserine <=> beta-Alanine + 1-Methylhistidine  (cytosol)
   Genes: 47715__SBML_DOTsSBML_DOT__peg_._2707

Subsystem: Histidine metabolism